Glycerolipid metabolism - Rhizobium leguminosarum bv. trifolii WSM1325
KEGG pathway rlg00561
Organism: Rhizobium leguminosarum bv. trifolii WSM1325 (Prokaryotes > Bacteria > Alphaproteobacteria > Rhizobium)
The steps and any description are KEGG's general ones. This genome's genes are matched to them by orthology.
Class: Metabolism > Lipid metabolism

[Reactions]
- 1-Acyl-sn-glycerol 3-phosphate => Phosphatidate. Phosphatidate + CoA <=> 1-Acyl-sn-glycerol 3-phosphate + Acyl-CoA (R02241, EC 2.3.1.51). Catalysed by 1-acyl-sn-glycerol-3-phosphate acyltransferase: Rleg_3868.
- UDP-glucose => UDP-6-sulfoquinovose. UDP-glucose + Sulfite <=> UDP-6-sulfoquinovose + H2O (R05775, EC 3.13.1.1). Catalysed by UDP-sulfoquinovose synthase: Rleg_3501.
- Glycerol => sn-Glycerol 3-phosphate. ATP + Glycerol <=> ADP + sn-Glycerol 3-phosphate (R00847, EC 2.7.1.30). Catalysed by glycerol kinase: Rleg_3131, Rleg_5976, Rleg_2253.
- Acyl phosphate + sn-Glycerol 3-phosphate => 1-Acyl-sn-glycerol 3-phosphate. Acyl phosphate + sn-Glycerol 3-phosphate <=> 1-Acyl-sn-glycerol 3-phosphate + Orthophosphate (R12241, EC 2.3.1.275). Catalysed by acyl phosphate:glycerol-3-phosphate acyltransferase: Rleg_1389, Rleg_1955.
- 1,2-Diacyl-sn-glycerol => Phosphatidate. ATP + 1,2-Diacyl-sn-glycerol <=> ADP + Phosphatidate (R02240, EC 2.7.1.107). Catalysed by diacylglycerol kinase (ATP): Rleg_2317.
- Digalactosyl-diacylglycerol => 1,2-Diacyl-3-beta-D-galactosyl-sn-glycerol. Digalactosyl-diacylglycerol + H2O <=> 1,2-Diacyl-3-beta-D-galactosyl-sn-glycerol + D-Galactose (R04470, EC 3.2.1.22). Catalysed by alpha-galactosidase: Rleg_6873, Rleg_6878, Rleg_5368.
- 1,2-Diacyl-sn-glycerol => 1,2-Diacyl-3-alpha-D-glucosyl-sn-glycerol. UDP-glucose + 1,2-Diacyl-sn-glycerol <=> UDP + 1,2-Diacyl-3-alpha-D-glucosyl-sn-glycerol (R10850, EC 2.4.1.337). Catalysed by 1,2-diacylglycerol 3-alpha-glucosyltransferase/glucuronosyltransferase: Rleg_3112.
- Glycerone => Glycerone phosphate. Phosphoenolpyruvate + Glycerone <=> Pyruvate + Glycerone phosphate (R01012, EC 2.7.1.121). Catalysed by phosphoenolpyruvate---glycerone phosphotransferase subunit DhaK: Rleg_1401, Rleg_1403, Rleg_2438, Rleg_4753; phosphoenolpyruvate---glycerone phosphotransferase subunit DhaL: Rleg_1402, Rleg_1404, Rleg_2433, Rleg_4752; phosphoenolpyruvate---glycerone phosphotransferase subunit DhaM: Rleg_2434.
- D-Glyceraldehyde <=> D-Glycerate. D-Glyceraldehyde + NAD+ + H2O <=> D-Glycerate + NADH + H+ (R01752, EC 1.2.1.3). Catalysed by aldehyde dehydrogenase (NAD+): Rleg_2281, Rleg_5026.
- D-Glycerate => 2-Phospho-D-glycerate. D-Glycerate + ATP <=> 2-Phospho-D-glycerate + ADP (R08572, EC 2.7.1.165). Catalysed by glycerate 2-kinase: Rleg_1644.
- Glycerol <=> D-Glyceraldehyde. Glycerol + NADP+ <=> D-Glyceraldehyde + NADPH + H+ (R01041, EC 1.1.1.2). Catalysed by alcohol dehydrogenase (NADP+): Rleg_2756.
- Acyl-[acyl-carrier protein] => Acyl phosphate. Acyl-[acyl-carrier protein] + Orthophosphate <=> Acyl phosphate + Acyl-carrier protein (R12240, EC 2.3.1.274). Catalysed by phosphate acyltransferase: Rleg_1285.
